AGORA 1.03 Schlesneria paludicola DSM 18645: Glutamate metabolism
Organism: Schlesneria paludicola DSM 18645
10 reactions and 12 genes.

- D-Glutamate <=> L-glutamate(1-) in the cytosol. glutamate racemase (EC 5.1.1.3), encoded by g.24393.CDS.6074.
- ATP + L-glutamate(1-) + Ammonium => ADP + L-glutamine + H+ + phosphate in the cytosol. Glutamine Synthetase (EC 6.3.1.2), encoded by 1123242.3.peg.349 or 1123242.3.peg.4482 or 1123242.3.peg.7527.
- L-glutamine + H2O => L-glutamate(1-) + Ammonium in the cytosol. glutaminase (EC 1.4.1.13, 1.4.7.1, 3.5.1.2), encoded by g.24393.CDS.223.
- L-glutamate(1-) + H+ => 4-Aminobutanoate + CO2 in the cytosol. Glutamate Decarboxylase (EC 4.1.1.15), encoded by g.24393.CDS.6306.
- L-glutamate(1-) + H2O + NAD+ => 2-Oxoglutarate + H+ + NADH + Ammonium in the cytosol. glutamate dehydrogenase (NAD) (EC 1.4.1.2, 1.4.1.3, 1.4.1.4), encoded by 1123242.3.peg.6242.
- L-glutamate(1-) + H2O + NADP+ <=> 2-Oxoglutarate + H+ + NADPH + Ammonium in the cytosol. glutamate dehydrogenase (NADP) (EC 1.4.1.13, 1.4.1.3, 1.4.1.4), encoded by 1123242.3.peg.6242.
- 2 L-glutamate(1-) + NADP+ <=> 2-Oxoglutarate + L-glutamine + H+ + NADPH in the cytosol. L-Glutamate:NADP+ oxidoreductase (transaminating), encoded by g.24393.CDS.355 and g.24393.CDS.13.
- 2-Oxoglutarate + L-glutamine + H+ + NADPH => 2 L-glutamate(1-) + NADP+ in the cytosol. glutamate synthase (NADPH) (EC 1.4.1.13), encoded by 1123242.3.peg.922 or 1123242.3.peg.923.
- 1-Pyrroline-5-carboxylate + 2 H2O + NAD+ => L-glutamate(1-) + H+ + NADH in the cytosol. 1-pyrroline-5-carboxylate dehydrogenase (EC 1.2.1.88, 1.5.1.12), encoded by g.24393.CDS.6285.
- L-Glutamate 5-semialdehyde + H2O + NAD+ => L-glutamate(1-) + 2 H+ + NADH in the cytosol. 1-pyrroline-5-carboxylate dehydrogenase (EC 1.2.1.88, 1.5.1.12), encoded by g.24393.CDS.6285.